# Base excision repair - Streptococcus pneumoniae SPN034156 (serotype 3)
KEGG pathway spne03410
Organism: Streptococcus pneumoniae SPN034156 (serotype 3) (Prokaryotes > Bacteria > Bacilli > Streptococcus)
Projected from a reference pathway through KEGG orthologs, so not all of it need apply to this organism.
Class: Genetic Information Processing > Replication and repair

[Genes]
  exoA (SPN034156_06900): exodeoxyribonuclease [K01142; EC 3.1.11.2]
  tag (SPN034156_12650): DNA-3-methyladenine glycosylase I [K01246; EC 3.2.2.20]
  lig (SPN034156_01110): DNA ligase [K01972; EC 6.5.1.2]
  polA (SPN034156_11390): DNA polymerase I [K02335; EC 2.7.7.7]
  mutY (SPN034156_01860): putative A\/G-specific adenine glycosylase [K03575; EC 3.2.2.31]
  ung (SPN034156_01400): uracil-DNA glycosylase [K03648; EC 3.2.2.27]
  fpg (SPN034156_19140): formamidopyrimidine-DNA glycosylase [K10563; EC 3.2.2.23, 4.2.99.18]
  nth (SPN034156_02320): putative endonuclease III [K10773; EC 3.2.2.-, 4.2.99.18]
